Nitrogen metabolism in Desulfovibrio vulgaris (strain RCH1)
Subsystem of Path2Models BMID000000142578, a genome-scale metabolic model of Desulfovibrio vulgaris (strain RCH1). It holds 13 reactions and 17 genes.
The model assigns no subsystems; reactions are grouped by the KEGG pathway of their KEGG reaction, so a group may be only a fragment of its pathway. Arrows are two-way because the pipeline did not curate directions.

1. L-Glutamate:ammonia ligase (ADP-forming) (MNXR32767_i), EC 6.3.1.2
   H(+) + L-glutamine zwitterion + ADP + phosphate ⇌ NH4(+) + ATP + L-glutamate  (intracellular)
   Genes: Deval_0030 or Deval_1159

2. L-Glutamate:NADP+ oxidoreductase (transaminating) (MNXR31609_i), EC 1.4.1.13
   H(+) + 2-oxoglutarate + L-glutamine zwitterion + NADPH ⇌ NADP(+) + 2 L-glutamate  (intracellular)
   Genes: Deval_1680 or Deval_2283 or Deval_3041 or Deval_0773 or Deval_0890 or Deval_2979 or Deval_2786 or Deval_3167

3. L-glutamate:NAD+ oxidoreductase (transaminating) (MNXR31608_i), EC 1.4.1.14
   H(+) + NADH(2-) + 2-oxoglutarate + L-glutamine zwitterion ⇌ NAD(+) + 2 L-glutamate  (intracellular)
   Genes: Deval_1680 or Deval_2283 or Deval_3041 or Deval_0773 or Deval_0890 or Deval_2979 or Deval_2786 or Deval_3167

4. L-glutamate:NAD+ oxidoreductase (deaminating) (MNXR32818_i), EC 1.4.1.2, 1.4.1.3, 1.4.1.4
   H2O + NAD(+) + L-glutamate ⇌ H(+) + NADH(2-) + NH4(+) + 2-oxoglutarate  (intracellular)
   Genes: Deval_0890 or Deval_0773 or Deval_1680 or Deval_2283 or Deval_2979 or Deval_3041

5. L-Glutamate:NADP+ oxidoreductase (deaminating) (MNXR33333_i), EC 1.4.1.13, 1.4.1.2, 1.4.1.3, 1.4.1.4
   H2O + NADP(+) + L-glutamate ⇌ H(+) + NH4(+) + 2-oxoglutarate + NADPH  (intracellular)
   Genes: Deval_0773 or Deval_0890 or Deval_1680 or Deval_2283 or Deval_2979 or Deval_3041

6. Formamide amidohydrolase (MNXR2273_i), EC 3.5.1.49
   formamide + H2O ⇌ NH4(+) + formate  (intracellular)
   Genes: Deval_1077

7. ammonia:ferricytochrome-c oxidoreductase (MNXR16264_i), EC 1.7.2.2
   6 H(+) + nitrite + 6 ferrocytochrome c ⇌ NH4(+) + 2 H2O + 6 ferricytochrome c  (intracellular)
   Genes: Deval_0570 or Deval_0571

8. reduced ferredoxin:dinitrogen oxidoreductase (ATP-hydrolysing) (MNXR56267_i), EC 1.18.6.1
   8 H(+) + 8 reduced ferredoxin + 16 H2O + 16 ATP + dinitrogen ⇌ 2 NH4(+) + 8 oxidized ferredoxin + 16 ADP + 16 phosphate + H2  (intracellular)
   Genes: Deval_3105 or Deval_3106 or Deval_3109

9. Ammonia:ferredoxin oxidoreductase (MNXR56716_i), EC 1.7.7.1
   7 H(+) + nitrite + 6 reduced ferredoxin ⇌ NH4(+) + 6 oxidized ferredoxin + 2 H2O  (intracellular)
   Genes: Deval_0570 or Deval_0571

10. Reduced flavodoxin:dinitrogen oxidoreductase (ATP-hydrolysing) (MNXR59798_i), EC 1.19.6.1
   H2O + ATP + 6 a reduced flavodoxin + dinitrogen ⇌ 2 NH4(+) + 6 an oxidized flavodoxin + ADP + phosphate  (intracellular)
   Genes: Deval_3105 or Deval_3106 or Deval_3109

11. NIRBD-RXN.c (MNXR55793_i), EC 1.6.6.-, 1.7.1.4
   5 H(+) + 3 NADH(2-) + nitrite ⇌ NH4(+) + 2 H2O + 3 NAD(+)  (intracellular)
   Genes: Deval_0570 or Deval_0571

12. Nitrite reductase (NAD(P)H) (MNXR55794_i), EC 1.7.1.4
   5 H(+) + nitrite + 3 NADPH ⇌ NH4(+) + 2 H2O + 3 NADP(+)  (intracellular)
   Genes: Deval_0570 or Deval_0571

13. carbonate hydro-lyase (carbon-dioxide-forming) (MNXR2856_i), EC 1.6.5.4, 4.2.1.1
   H(+) + bicarbonate ⇌ CO(2) + H2O  (intracellular)
   Genes: Deval_1523

Genes: Deval_1680, Deval_2283, Deval_3041, Deval_0773, Deval_0890, Deval_2979, Deval_2786, Deval_3167, Deval_0030, Deval_1159, Deval_1077, Deval_0570, Deval_0571, Deval_3105, Deval_3106, Deval_3109, Deval_1523